592028.3 (emmamglass/ProbioticsAndWomensHealth): D-Alanine metabolism
Organism: Dialister invisus DSM 15470
3 reactions and 3 genes.
The model file names no subsystems; reactions are grouped by the subsystem or pathway that their identifiers have in BiGG, VMH, KEGG or MetaCyc, so a group may be only a fragment of its pathway.
The model names genes by KEGG entries, such as dho:Dia5BBH33_11550. These are probably homologs, not this organism's own genes.

reaction | equation | compartment | EC | gene rule | PMID
ALAR | L-Alanine <=> D-Alanine | cytosol | 5.1.1.1 | dho:Dia5BBH33_11550 | -
D-Alanine Aminotransferase | D-Alanine + 2-Oxoglutarate <=> D-Glutamate + Pyruvate | cytosol | 2.6.1.21 | dho:Dia5BBH33_06070 | -
ALAALAr | ATP + 2 D-Alanine => ADP + Phosphate + H+ + Ala-Ala | cytosol | 6.3.2.4 | dpn:BCB69_02730 | -